# Metabolic pathways - Campylobacter fetus subsp. fetus 04/554 (part 4 of 5)
KEGG pathway cft01100
Organism: Campylobacter fetus subsp. fetus 04/554 (Prokaryotes > Bacteria > Campylobacterota > Campylobacter)
Derived from the reference map by orthology, which does not show that the pathway is active here.

[Thiamine salvage pathway, HMP/HET => TMP (module M00899, partly present)]
4. 4-Amino-5-hydroxymethyl-2-methylpyrimidine diphosphate + 4-Methyl-5-(2-phosphooxyethyl)thiazole <=> Thiamin monophosphate. 4-Amino-5-hydroxymethyl-2-methylpyrimidine diphosphate + 4-Methyl-5-(2-phosphooxyethyl)thiazole <=> Diphosphate + Thiamin monophosphate (R03223, EC 2.5.1.3). Catalysed by thiamine-phosphate pyrophosphorylase: CFF04554_0779, thiE.

[GDP-D-Rha4N biosynthesis, Fru-6P => GDP-D-Rha4N (module M01006, partly present)]
1. D-Fructose 6-phosphate <=> D-Mannose 6-phosphate. Reaction R00772. No gene is listed for this step.
2. D-Mannose 6-phosphate <=> D-Mannose 1-phosphate (R01818, EC 5.4.2.8). Catalysed by phosphomannomutase / phosphoglucomutase: CFF04554_0103.
3. D-Mannose 1-phosphate <=> GDP-mannose. GTP + D-Mannose 1-phosphate <=> Diphosphate + GDP-mannose (R00885, EC 2.7.7.13). Catalysed by mannose-1-phosphate guanylyltransferase: CFF04554_0104.
4. GDP-mannose <=> GDP-4-dehydro-6-deoxy-D-mannose. GDP-mannose <=> GDP-4-dehydro-6-deoxy-D-mannose + H2O (R00888, EC 4.2.1.47). Catalysed by GDPmannose 4,6-dehydratase: CFF04554_0484.
5. GDP-4-dehydro-6-deoxy-D-mannose <=> GDP-4-amino-4,6-dideoxy-alpha-D-mannose. Reaction R10460. No gene is listed for this step.

[UDP-Glc biosynthesis, Glc => UDP-Glc (module M00549, partly present)]
1. alpha-D-Glucose <=> alpha-D-Glucose 6-phosphate. Reaction R01786 or R02189. No gene is listed for this step.
2. alpha-D-Glucose 6-phosphate <=> D-Glucose 1-phosphate. D-Glucose 1-phosphate <=> alpha-D-Glucose 6-phosphate (R00959, EC 5.4.2.2). Catalysed by phosphomannomutase / phosphoglucomutase: CFF04554_0103.
3. D-Glucose 1-phosphate <=> UDP-glucose. UTP + D-Glucose 1-phosphate <=> Diphosphate + UDP-glucose (R00289, EC 2.7.7.9). Catalysed by UTP--glucose-1-phosphate uridylyltransferase: galU (CFF04554_0078).

[Guanine ribonucleotide degradation, GMP => Urate (module M00959, partly present)]
1. GMP <=> Guanosine. GMP + H2O <=> Guanosine + Orthophosphate (R01227, EC 3.1.3.5). Catalysed by 5'/3'-nucleotidase: surE.
2. Guanosine <=> Guanine. Guanosine + Orthophosphate <=> Guanine + alpha-D-Ribose 1-phosphate (R02147, EC 2.4.2.1). Catalysed by purine-nucleoside/S-methyl-5'-thioadenosine phosphorylase / adenosine deaminase: CFF04554_1457.
3. Guanine <=> Xanthine. Reaction R01676. No gene is listed for this step.
4. Xanthine <=> Urate. Reaction R02103 or R02107. No gene is listed for this step.

[GDP-DDmanHep biosynthesis, sedoheptulose-7P => GDP-DDmanHep (module M01028, partly present)]
1. Sedoheptulose 7-phosphate <=> D-glycero-alpha-D-manno-Heptose 7-phosphate (R09769, EC 5.3.1.28). Catalysed by D-sedoheptulose 7-phosphate isomerase: gmhA.
2. D-glycero-alpha-D-manno-Heptose 7-phosphate <=> D-glycero-alpha-D-manno-Heptose 1,7-bisphosphate. Reaction R09770. No gene is listed for this step.
3. D-glycero-alpha-D-manno-Heptose 1,7-bisphosphate <=> D-glycero-alpha-D-manno-Heptose 1-phosphate. D-glycero-alpha-D-manno-Heptose 1,7-bisphosphate + H2O <=> D-glycero-alpha-D-manno-Heptose 1-phosphate + Orthophosphate (R09771, EC 3.1.3.83). Catalysed by D-glycero-D-manno-heptose 1,7-bisphosphate phosphatase: gmhB.
4. D-glycero-alpha-D-manno-Heptose 1-phosphate <=> GDP-D-glycero-alpha-D-manno-heptose. Reaction R09772. No gene is listed for this step.

[UDP-GalNAcA biosynthesis, UDP-GlcNAc => UDP-GalNAcA (module M01036, partly present)]
1. UDP-N-acetyl-alpha-D-glucosamine <=> UDP-N-acetyl-2-amino-2-deoxy-D-glucuronate. UDP-N-acetyl-alpha-D-glucosamine + 2 NAD+ + H2O <=> UDP-N-acetyl-2-amino-2-deoxy-D-glucuronate + 2 NADH + 2 H+ (R00421, EC 1.1.1.136). Catalysed by UDP-N-acetyl-D-glucosamine/UDP-N-acetyl-D-galactosamine dehydrogenase: CFF04554_1409.
2. UDP-N-acetyl-2-amino-2-deoxy-D-glucuronate <=> UDP-N-acetyl-D-galactosaminuronic acid. Reaction R08706. No gene is listed for this step.
3. From the substrate of step 1: UDP-N-acetyl-alpha-D-glucosamine <=> UDP-N-acetyl-D-galactosamine. Reaction R00418. No gene is listed for this step.
4. UDP-N-acetyl-D-galactosamine <=> UDP-N-acetyl-D-galactosaminuronic acid. UDP-N-acetyl-D-galactosamine + 2 NAD+ + H2O <=> UDP-N-acetyl-D-galactosaminuronic acid + 2 NADH + 2 H+ (R06894, EC 1.1.1.-). Catalysed by UDP-N-acetyl-D-glucosamine/UDP-N-acetyl-D-galactosamine dehydrogenase: CFF04554_1409.

[Further reactions]
  3-Oxopropanoate <=> 3-Hydroxypropanoate. 3-Hydroxypropanoate + NADP+ <=> 3-Oxopropanoate + NADPH + H+ (R09289, EC 1.1.1.-). Catalysed by 3-hydroxy acid dehydrogenase / malonic semialdehyde reductase: CFF04554_0975.
  2-Hydroxymuconate <=> gamma-Oxalocrotonate (R03966, EC 5.3.2.6). Catalysed by 4-oxalocrotonate tautomerase: CFF04554_0308, CFF04554_1487.
  2-Hydroxy-5-methyl-cis,cis-muconate <=> 2-Oxo-5-methyl-cis-muconate (R05389, EC 5.3.2.6). Catalysed by 4-oxalocrotonate tautomerase: CFF04554_0308, CFF04554_1487.
  2-Oxoglutarate <=> L-Glutamate. L-Glutamate + NADP+ + H2O <=> 2-Oxoglutarate + Ammonia + NADPH + H+ (R00248, EC 1.4.1.13, 1.4.1.4). Catalysed by glutamate dehydrogenase (NADP+): gdhA (CFF04554_1566); glutamate synthase (NADPH) large chain: gltB (CFF04554_1499); glutamate synthase (NADPH) small chain: gltD (CFF04554_1498).
  D-Erythrose 4-phosphate + Glycerone phosphate <=> Sedoheptulose 1,7-bisphosphate. Sedoheptulose 1,7-bisphosphate <=> Glycerone phosphate + D-Erythrose 4-phosphate (R01829, EC 4.1.2.13). Catalysed by fructose-bisphosphate aldolase, class II: fbaA.
  6-(Hydroxymethyl)-7,8-dihydropterin <=> 6-Hydroxymethyl-7,8-dihydropterin diphosphate. ATP + 6-(Hydroxymethyl)-7,8-dihydropterin <=> AMP + 6-Hydroxymethyl-7,8-dihydropterin diphosphate (R03503, EC 2.7.6.3). Catalysed by 2-amino-4-hydroxy-6-hydroxymethyldihydropteridine diphosphokinase: folK (CFF04554_1519).
  6-(Hydroxymethyl)-7,8-dihydropterin <=> Dihydropteroate. 6-(Hydroxymethyl)-7,8-dihydropterin + 4-Aminobenzoate <=> Dihydropteroate + H2O (R03066, EC 2.5.1.15). Catalysed by dihydropteroate synthase: folP (CFF04554_1140).
  6-Hydroxymethyl-7,8-dihydropterin diphosphate <=> Dihydropteroate. 6-Hydroxymethyl-7,8-dihydropterin diphosphate + 4-Aminobenzoate <=> Diphosphate + Dihydropteroate (R03067, EC 2.5.1.15). Catalysed by dihydropteroate synthase: folP.
  Dihydropteroate <=> Dihydrofolate. ATP + Dihydropteroate + L-Glutamate <=> ADP + Orthophosphate + Dihydrofolate (R02237, EC 6.3.2.12, 6.3.2.17). Catalysed by dihydrofolate synthase / folylpolyglutamate synthase: folC (CFF04554_0742).
  L-Methionine <=> S-Adenosyl-L-methionine. Orthophosphate + Diphosphate + S-Adenosyl-L-methionine <=> ATP + L-Methionine + H2O (R00177, EC 2.5.1.6). Catalysed by S-adenosylmethionine synthetase: metK (CFF04554_0729).
  5'-Methylthioadenosine <=> 5-Methylthio-D-ribose. 5'-Methylthioadenosine + H2O <=> Adenine + 5-Methylthio-D-ribose (R01401, EC 3.2.2.9). Catalysed by adenosylhomocysteine/aminodeoxyfutalosine nucleosidase: pfs.
  5'-Methylthioadenosine <=> S-Methyl-5-thio-D-ribose 1-phosphate. 5'-Methylthioadenosine + Orthophosphate <=> Adenine + S-Methyl-5-thio-D-ribose 1-phosphate (R01402, EC 2.4.2.28). Catalysed by purine-nucleoside/S-methyl-5'-thioadenosine phosphorylase / adenosine deaminase: CFF04554_1457.
  trans-Anhydromevalonate 5-phosphate <=> Isopentenyl phosphate. trans-Anhydromevalonate 5-phosphate <=> Isopentenyl phosphate + CO2 (R12895, EC 4.1.1.126). Catalysed by flavin prenyltransferase: ubiX (CFF04554_1664).
  5-Oxopentanoate <=> Glutarate. 5-Oxopentanoate + NAD+ + H2O <=> Glutarate + NADH + H+ (R02401, EC 1.2.1.20). Catalysed by succinate-semialdehyde dehydrogenase / glutarate-semialdehyde dehydrogenase: gabD (CFF04554_0918).
  alpha-D-Glucose 6-phosphate <=> beta-D-Glucose 6-phosphate (R02739, EC 5.3.1.9). Catalysed by glucose-6-phosphate isomerase: pgi.
  2-Phosphoglycolate <=> Glycolate. 2-Phosphoglycolate + H2O <=> Glycolate + Orthophosphate (R01334, EC 3.1.3.18). Catalysed by phosphoglycolate phosphatase: CFF04554_0390, CFF04554_0916.
  Glycolate + Oxygen <=> Glyoxylate + Hydrogen peroxide (R00475, EC 1.1.3.15). Catalysed by glycolate dehydrogenase FAD-linked subunit: CFF04554_0702; glycolate dehydrogenase iron-sulfur subunit: glpC (CFF04554_1577).
  D-Ribulose 1-phosphate <=> Glycerone phosphate. D-Ribulose 1-phosphate <=> Glycerone phosphate + Glycolaldehyde (R12696, EC 4.1.2.17). Catalysed by L-fuculose-phosphate aldolase: CFF04554_0563.
  Demethylmenaquinol <=> Menaquinol. Demethylmenaquinol + S-Adenosyl-L-methionine <=> Menaquinol + S-Adenosyl-L-homocysteine (R09736, EC 2.1.1.163). Catalysed by demethylmenaquinone methyltransferase / 2-methoxy-6-polyprenyl-1,4-benzoquinol methylase: ubiE (CFF04554_0256).
  4-Hydroxybenzoate + all-trans-Polyprenyl diphosphate <=> 4-Hydroxy-3-polyprenylbenzoate. all-trans-Polyprenyl diphosphate + 4-Hydroxybenzoate <=> 4-Hydroxy-3-polyprenylbenzoate + Diphosphate (R05000, EC 2.5.1.39). Catalysed by 4-hydroxybenzoate polyprenyltransferase: ubiA (CFF04554_0218).
  4-Hydroxy-3-polyprenylbenzoate <=> 2-Polyprenylphenol. 2-Polyprenylphenol + CO2 <=> 4-Hydroxy-3-polyprenylbenzoate (R04985, EC 4.1.1.98). Catalysed by 4-hydroxy-3-polyprenylbenzoate decarboxylase: menA (CFF04554_0584); flavin prenyltransferase: ubiX.
  2-Methoxy-6-all-trans-polyprenyl-1,4-benzoquinol <=> 5-Methoxy-2-methyl-3-(all-trans-polyprenyl)benzene-1,4-diol. S-Adenosyl-L-methionine + 2-Methoxy-6-all-trans-polyprenyl-1,4-benzoquinol <=> S-Adenosyl-L-homocysteine + 5-Methoxy-2-methyl-3-(all-trans-polyprenyl)benzene-1,4-diol (R09737, EC 2.1.1.201). Catalysed by demethylmenaquinone methyltransferase / 2-methoxy-6-polyprenyl-1,4-benzoquinol methylase: ubiE.
  Coproporphyrin III <=> Fe-coproporphyrin III. Fe-coproporphyrin III + 2 H+ <=> Coproporphyrin III + Fe2+ (R11329, EC 4.99.1.9). Catalysed by protoporphyrin/coproporphyrin ferrochelatase: hemH.
  (Z)-But-2-ene-1,2,3-tricarboxylate <=> (2S,3R)-3-Hydroxybutane-1,2,3-tricarboxylate. (2S,3R)-3-Hydroxybutane-1,2,3-tricarboxylate <=> (Z)-But-2-ene-1,2,3-tricarboxylate + H2O (R04425, EC 4.2.1.99). Catalysed by aconitate hydratase 2 / 2-methylisocitrate dehydratase: acnB.
  L-Leucine <=> 4-Methyl-2-oxopentanoate. L-Leucine + 2-Oxoglutarate <=> 4-Methyl-2-oxopentanoate + L-Glutamate (R01090, EC 2.6.1.42). Catalysed by branched-chain amino acid aminotransferase: ilvE.
  Oxaloacetate <=> L-Aspartate. L-Aspartate + 2-Oxoglutarate <=> Oxaloacetate + L-Glutamate (R00355, EC 2.6.1.1). Catalysed by aspartate aminotransferase: aspB.
  Anthraniloyl-CoA <=> 2-Methylquinolin-4-ol. Anthraniloyl-CoA + 2 Malonyl-CoA <=> 2-Methylquinolin-4-ol + 3 CO2 + 3 CoA (R12049, EC 2.3.1.-). Catalysed by acyl carrier protein: acpP1 (CFF04554_1378).
  Indoleglycerol phosphate <=> Indole. Indoleglycerol phosphate <=> Indole + D-Glyceraldehyde 3-phosphate (R02340, EC 4.2.1.20). Catalysed by tryptophan synthase alpha chain: trpA; tryptophan synthase beta chain: trpB.
  Hydroxylamine <=> Nitrite. Hydroxylamine + H2O + 4 Ferricytochrome c <=> Nitrite + 4 Ferrocytochrome c + 5 H+ (R10164, EC 1.7.2.6). Catalysed by hydroxylamine dehydrogenase: CFF04554_0806.
  Nitrous oxide <=> Nitrogen. Nitrogen + 2 Ferricytochrome c + H2O <=> Nitrous oxide + 2 Ferrocytochrome c + 2 H+ (R02804, EC 1.7.2.4). Catalysed by nitrous-oxide reductase: nosZ (CFF04554_0438).
  L-Threonine <=> 2-Oxobutanoate. L-Threonine <=> 2-Oxobutanoate + Ammonia (R00996, EC 4.3.1.19). Catalysed by threonine dehydratase: ilvA (CFF04554_0751).
  S-Adenosyl-L-homocysteine <=> S-Ribosyl-L-homocysteine. S-Adenosyl-L-homocysteine + H2O <=> S-Ribosyl-L-homocysteine + Adenine (R00194, EC 3.2.2.9). Catalysed by adenosylhomocysteine/aminodeoxyfutalosine nucleosidase: pfs.
  S-Ribosyl-L-homocysteine <=> L-Homocysteine. S-Ribosyl-L-homocysteine <=> (S)-4,5-Dihydroxypentane-2,3-dione + L-Homocysteine (R01291, EC 4.4.1.21). Catalysed by S-ribosylhomocysteine lyase: luxS (CFF04554_0113).
  7,8-Dihydroneopterin 3'-triphosphate <=> 6-Pyruvoyltetrahydropterin. 7,8-Dihydroneopterin 3'-triphosphate <=> 6-Pyruvoyltetrahydropterin + Triphosphate (R04286, EC 4.2.3.12). Catalysed by 6-pyruvoyltetrahydropterin/6-carboxytetrahydropterin synthase: queD.
  Ammonia <=> L-Glutamine. ATP + L-Glutamate + Ammonia <=> ADP + Orthophosphate + L-Glutamine (R00253, EC 6.3.1.2). Catalysed by glutamine synthetase: glnA (CFF04554_1042).
  (2R)-3-Sulfolactate <=> 3-Sulfopyruvate. (2R)-3-Sulfolactate + NAD+ <=> 3-Sulfopyruvate + NADH + H+ (R07136, EC 1.1.1.37). Catalysed by malate dehydrogenase: mdh.
  D-Altronate <=> 2-Dehydro-3-deoxy-D-gluconate. D-Altronate <=> 2-Dehydro-3-deoxy-D-gluconate + H2O (R01540, EC 4.2.1.7). Catalysed by altronate dehydratase large subunit: uxaA (CFF04554_1051).
  1-Dephospho-KDO2-lipid A <=> 1-PEtN-KDO2-lipid A. Phosphatidylethanolamine + 1-Dephospho-KDO2-lipid A <=> Diacylglycerol + 1-PEtN-KDO2-lipid A (R12202, EC 2.7.8.43). Catalysed by lipid A ethanolaminephosphotransferase: eptA (CFF04554_1722).
  L-Serine <=> Pyruvate. L-Serine <=> Pyruvate + Ammonia (R00220, EC 4.3.1.19). Catalysed by threonine dehydratase: ilvA.
  8-Amino-7-(carboxyamino)nonanoate <=> Dethiobiotin. 8-Amino-7-(carboxyamino)nonanoate + ATP <=> Dethiobiotin + ADP + Orthophosphate (R12934, EC 6.3.3.3). Catalysed by dethiobiotin synthetase: bioD.
  L-Arginine <=> Agmatine. L-Arginine <=> Agmatine + CO2 (R00566, EC 4.1.1.19). Catalysed by arginine decarboxylase: speA (CFF04554_0898).
  (S)-Malate <=> Pyruvate + CO2. (S)-Malate + NADP+ <=> Pyruvate + CO2 + NADPH + H+ (R00216, EC 1.1.1.40). Catalysed by malate dehydrogenase (oxaloacetate-decarboxylating)(NADP+): mez (CFF04554_1569).
  Sulfate <=> Adenylyl sulfate. ATP + Sulfate <=> Diphosphate + Adenylyl sulfate (R00529, EC 2.7.7.4). Catalysed by sulfate adenylyltransferase: sat (CFF04554_0406).
  UDP-alpha-D-galactose <=> UDP-glucose. UDP-glucose <=> UDP-alpha-D-galactose (R00291, EC 5.1.3.2). Catalysed by UDP-glucose 4-epimerase: CFF04554_1404.
  1-Acyl-sn-glycerol 3-phosphate <=> Phosphatidate. Phosphatidate + CoA <=> 1-Acyl-sn-glycerol 3-phosphate + Acyl-CoA (R02241, EC 2.3.1.51). Catalysed by 1-acyl-sn-glycerol-3-phosphate acyltransferase: plsC (CFF04554_0950).
  (S)-1-Pyrroline-5-carboxylate <=> L-Proline. L-Proline + NAD+ <=> (S)-1-Pyrroline-5-carboxylate + NADH + H+ (R01248, EC 1.5.1.2). Catalysed by pyrroline-5-carboxylate reductase: proC.
  Prephenate <=> Phenylpyruvate. Prephenate <=> Phenylpyruvate + H2O + CO2 (R01373, EC 4.2.1.51). Catalysed by chorismate mutase / prephenate dehydratase: pheA.
  Phenylpyruvate <=> L-Phenylalanine. L-Phenylalanine + 2-Oxoglutarate <=> Phenylpyruvate + L-Glutamate (R00694, EC 2.6.1.1, 2.6.1.9). Catalysed by aspartate aminotransferase: aspB; histidinol-phosphate aminotransferase: hisC.
  Succinate semialdehyde <=> Succinate. Succinate semialdehyde + NAD+ + H2O <=> Succinate + NADH + H+ (R00713, EC 1.2.1.16). Catalysed by succinate-semialdehyde dehydrogenase / glutarate-semialdehyde dehydrogenase: gabD.
  Succinate semialdehyde <=> Succinate. Succinate semialdehyde + NADP+ + H2O <=> Succinate + NADPH + H+ (R00714, EC 1.2.1.16, 1.2.1.79). Catalysed by succinate-semialdehyde dehydrogenase / glutarate-semialdehyde dehydrogenase: gabD.
  L-Arogenate <=> L-Phenylalanine. L-Arogenate <=> L-Phenylalanine + H2O + CO2 (R00691, EC 4.2.1.51). Catalysed by chorismate mutase / prephenate dehydratase: pheA.
  D-Glucose 1-phosphate <=> D-Glucose 6-phosphate (R08639, EC 5.4.2.2). Catalysed by phosphomannomutase / phosphoglucomutase: CFF04554_0103.
  Hexadecanoic acid <=> Palmitoyl-CoA. ATP + Hexadecanoic acid + CoA <=> AMP + Palmitoyl-CoA + Diphosphate (R01280, EC 6.2.1.3). Catalysed by long-chain-fatty-acid---CoA ligase: CFF04554_1670.
  Ubiquinone + NADH + H+ => Ubiquinol + NAD+. Ubiquinone + NADH + H+ + 4 H+ <=> Ubiquinol + NAD+ + 4 H+ (R11945, EC 7.1.1.2). Catalysed by NADH-quinone oxidoreductase subunit A: nuoA (CFF04554_0158); NADH-quinone oxidoreductase subunit B: nuoB (CFF04554_0159); NADH-quinone oxidoreductase subunit E: nuoE (CFF04554_0161); NADH-quinone oxidoreductase subunit F: nuoF (CFF04554_0162), CFF04554_1641; NADH-quinone oxidoreductase subunit G: nuoG (CFF04554_0163); NADH-quinone oxidoreductase subunit H: nuoH (CFF04554_0164); NADH-quinone oxidoreductase subunit I: nuoI (CFF04554_0165); NADH-quinone oxidoreductase subunit J: nuoJ (CFF04554_0166); NADH-quinone oxidoreductase subunit K: nuoK (CFF04554_0167); NADH-quinone oxidoreductase subunit L: nuoL (CFF04554_0168); NADH-quinone oxidoreductase subunit M: nuoM (CFF04554_0169); NADH-quinone oxidoreductase subunit N: nuoN (CFF04554_0170); NADH-quinone oxidoreductase subunit C/D: nuoCD (CFF04554_0160).
  D-Ribose 5-phosphate <=> 5-Phospho-alpha-D-ribose 1-diphosphate. ATP + D-Ribose 5-phosphate <=> AMP + 5-Phospho-alpha-D-ribose 1-diphosphate (R01049, EC 2.7.6.1). Catalysed by ribose-phosphate pyrophosphokinase: prs (CFF04554_1489).
  Malonyl-[acyl-carrier protein] + Hexadecanoyl-[acp] <=> 3-Oxostearoyl-[acp]. Hexadecanoyl-[acp] + Malonyl-[acyl-carrier protein] <=> 3-Oxostearoyl-[acp] + Acyl-carrier protein + CO2 (R07762, EC 2.3.1.179). Catalysed by 3-oxoacyl-[acyl-carrier-protein] synthase II: fabF.
  3-Oxostearoyl-[acp] <=> (3R)-3-Hydroxyoctadecanoyl-[acyl-carrier protein]. 3-Oxostearoyl-[acp] + NADPH + H+ <=> (3R)-3-Hydroxyoctadecanoyl-[acyl-carrier protein] + NADP+ (R07763, EC 1.1.1.100). Catalysed by 3-oxoacyl-[acyl-carrier protein] reductase: fabG.
  (3R)-3-Hydroxyoctadecanoyl-[acyl-carrier protein] <=> (2E)-Octadecenoyl-[acp]. (3R)-3-Hydroxyoctadecanoyl-[acyl-carrier protein] <=> (2E)-Octadecenoyl-[acp] + H2O (R07764, EC 2.3.1.-, 4.2.1.-). Catalysed by 3-hydroxyacyl-[acyl-carrier-protein] dehydratase: fabZ.
  (2E)-Octadecenoyl-[acp] <=> Octadecanoyl-[acyl-carrier protein]. (2E)-Octadecenoyl-[acp] + NADH + H+ <=> Octadecanoyl-[acyl-carrier protein] + NAD+ (R07765, EC 1.3.1.9). Catalysed by enoyl-[acyl-carrier protein] reductase I: fabI.
  CoA <=> Acyl-carrier protein. CoA + Apo-[acyl-carrier protein] <=> Adenosine 3',5'-bisphosphate + Acyl-carrier protein (R01625, EC 2.7.8.7). Catalysed by holo-[acyl-carrier protein] synthase: acpS (CFF04554_0923).
  Propanoyl-CoA <=> Propanoyl phosphate. Propanoyl-CoA + Orthophosphate <=> Propanoyl phosphate + CoA (R00921, EC 2.3.1.8). Catalysed by phosphate acetyltransferase: pta.
  Fumarate <=> L-Aspartate. L-Aspartate <=> Fumarate + Ammonia (R00490, EC 4.3.1.1). Catalysed by aspartate ammonia-lyase: aspA (CFF04554_1645).
  L-Glutamate <=> L-Glutamine. L-Glutamine + H2O <=> L-Glutamate + Ammonia (R00256, EC 3.5.1.2, 6.3.5.5). Catalysed by carbamoyl-phosphate synthase large subunit: carB; carbamoyl-phosphate synthase small subunit: carA; phosphoribosylformylglycinamidine synthase subunit PurQ / glutaminase: purQ.
  L-Glutamate <=> D-Glutamate (R00260, EC 5.1.1.3). Catalysed by glutamate racemase: murI (CFF04554_0583).
  2-Oxoglutarate <=> L-Glutamate. 2 L-Glutamate + NADP+ <=> L-Glutamine + 2-Oxoglutarate + NADPH + H+ (R00114, EC 1.4.1.13). Catalysed by glutamate synthase (NADPH) large chain: gltB; glutamate synthase (NADPH) small chain: gltD.
  L-Glutamate <=> (S)-1-Pyrroline-5-carboxylate. (S)-1-Pyrroline-5-carboxylate + NAD+ + 2 H2O <=> L-Glutamate + NADH + H+ (R00707, EC 1.2.1.88). Catalysed by RHH-type transcriptional regulator, proline utilization regulon repressor / proline dehydrogenase / delta 1-pyrroline-5-carboxylate dehydrogenase: putA.
  (4R)-4-Hydroxy-2-oxoglutarate <=> L-erythro-4-Hydroxyglutamate. L-erythro-4-Hydroxyglutamate + 2-Oxoglutarate <=> (4R)-4-Hydroxy-2-oxoglutarate + L-Glutamate (R05052, EC 2.6.1.1). Catalysed by aspartate aminotransferase: aspB.
  L-erythro-4-Hydroxyglutamate <=> L-1-Pyrroline-3-hydroxy-5-carboxylate. L-1-Pyrroline-3-hydroxy-5-carboxylate + NAD+ + 2 H2O <=> L-erythro-4-Hydroxyglutamate + NADH + H+ (R04444, EC 1.2.1.88). Catalysed by RHH-type transcriptional regulator, proline utilization regulon repressor / proline dehydrogenase / delta 1-pyrroline-5-carboxylate dehydrogenase: putA.
  L-erythro-4-Hydroxyglutamate <=> L-1-Pyrroline-3-hydroxy-5-carboxylate. L-1-Pyrroline-3-hydroxy-5-carboxylate + NADP+ + 2 H2O <=> L-erythro-4-Hydroxyglutamate + NADPH + H+ (R04445, EC 1.2.1.88). Catalysed by RHH-type transcriptional regulator, proline utilization regulon repressor / proline dehydrogenase / delta 1-pyrroline-5-carboxylate dehydrogenase: putA.
  L-erythro-4-Hydroxyglutamate <=> L-4-Hydroxyglutamate semialdehyde. L-erythro-4-Hydroxyglutamate + NADH + H+ <=> L-4-Hydroxyglutamate semialdehyde + NAD+ + H2O (R05051, EC 1.2.1.88). Catalysed by RHH-type transcriptional regulator, proline utilization regulon repressor / proline dehydrogenase / delta 1-pyrroline-5-carboxylate dehydrogenase: putA.
  (4R)-4-Hydroxy-2-oxoglutarate <=> L-erythro-4-Hydroxyglutamate. D-Aspartate + (4R)-4-Hydroxy-2-oxoglutarate <=> Oxaloacetate + L-erythro-4-Hydroxyglutamate (R05053, EC 2.6.1.21). Catalysed by D-alanine transaminase: CFF04554_0558.
  Glyoxylate <=> Glycolate. Glycolate + Acceptor <=> Glyoxylate + Reduced acceptor (R00476, EC 1.1.99.14). Catalysed by glycolate dehydrogenase FAD-linked subunit: CFF04554_0702; glycolate dehydrogenase iron-sulfur subunit: glpC.
  Glycolaldehyde <=> Glycolate. Glycolaldehyde + NAD+ + H2O <=> Glycolate + NADH + H+ (R01333, EC 1.2.1.21). Catalysed by lactaldehyde dehydrogenase / glycolaldehyde dehydrogenase: aldA (CFF04554_0070).
  Ammonia <=> Hydroxylamine. Ammonia + NAD+ + H2O <=> Hydroxylamine + NADH + H+ (R00143, EC 1.7.99.1). Catalysed by hydroxylamine reductase: CFF04554_0919.
  alpha-Aminopropiononitrile <=> Alanine. alpha-Aminopropiononitrile + 2 H2O <=> Alanine + Ammonia (R03542, EC 3.5.5.1). Catalysed by nitrilase: CFF04554_0608.
  gamma-Amino-gamma-cyanobutanoate <=> Glutamate. gamma-Amino-gamma-cyanobutanoate + 2 H2O <=> Glutamate + Ammonia (R01887, EC 3.5.5.1). Catalysed by nitrilase: CFF04554_0608.
  Methylglyoxal <=> Pyruvate. Methylglyoxal + NAD+ + H2O <=> Pyruvate + NADH + H+ (R00203, EC 1.2.1.22). Catalysed by lactaldehyde dehydrogenase / glycolaldehyde dehydrogenase: aldA.
  L-Cysteate <=> 3-Sulfopyruvate. L-Cysteate + 2-Oxoglutarate <=> 3-Sulfopyruvate + L-Glutamate (R02433, EC 2.6.1.1). Catalysed by aspartate aminotransferase: aspB.
  Pyruvate <=> D-Alanine. D-Alanine + 2-Oxoglutarate <=> Pyruvate + D-Glutamate (R01148, EC 2.6.1.21). Catalysed by D-alanine transaminase: CFF04554_0558.
  D-Alanine <=> D-Alanyl-D-alanine. ATP + 2 D-Alanine <=> ADP + Orthophosphate + D-Alanyl-D-alanine (R01150, EC 6.3.2.4). Catalysed by D-alanine-D-alanine ligase: ddlA (CFF04554_0814).
  Pyruvate <=> D-Alanine. D-Amino acid + Pyruvate <=> 2-Oxo acid + D-Alanine (R01344, EC 2.6.1.21). Catalysed by D-alanine transaminase: CFF04554_0558.
  3-Sulfinylpyruvate <=> 3-Sulfino-L-alanine. 3-Sulfino-L-alanine + 2-Oxoglutarate <=> 3-Sulfinylpyruvate + L-Glutamate (R02619, EC 2.6.1.1). Catalysed by aspartate aminotransferase: aspB.
  L-Cysteine + [Enzyme]-cysteine <=> [Enzyme]-S-sulfanylcysteine. [Enzyme]-cysteine + L-Cysteine <=> [Enzyme]-S-sulfanylcysteine + L-Alanine (R07460, EC 2.8.1.7). Catalysed by cysteine desulfurase: iscS (CFF04554_1697).
  Mercaptopyruvate <=> L-Cysteine. L-Cysteine + 2-Oxoglutarate <=> Mercaptopyruvate + Glutamate (R00896, EC 2.6.1.1). Catalysed by aspartate aminotransferase: aspB.
  Methylglyoxal <=> Hydroxyacetone. Methylglyoxal + NADPH + H+ <=> Hydroxyacetone + NADP+ (R02528, EC 1.1.1.-). Catalysed by NADP-dependent alcohol dehydrogenase: CFF04554_0223.
  Phosphoenolpyruvate <=> Pyruvate. Nucleoside triphosphate + Pyruvate <=> NDP + Phosphoenolpyruvate (R02320, EC 2.7.1.40). Catalysed by pyruvate kinase: pykF.
  D-Glutamate <=> D-Glutamine. D-Glutamine + H2O <=> D-Glutamate + Ammonia (R01579, EC 3.5.1.2). Catalysed by phosphoribosylformylglycinamidine synthase subunit PurQ / glutaminase: purQ.
  (9Z,12Z,15Z)-Octadecatrienoic acid <=> Phosphatidylcholine. Phosphatidylcholine + H2O <=> 1-Acyl-sn-glycero-3-phosphocholine + (9Z,12Z,15Z)-Octadecatrienoic acid (R07859, EC 3.1.1.4). Catalysed by phospholipase A1/A2: pldA (CFF04554_0198).
  (9Z,12Z,15Z)-Octadecatrienoic acid <=> Phosphatidylcholine. Phosphatidylcholine + H2O <=> 2-Acyl-sn-glycero-3-phosphocholine + (9Z,12Z,15Z)-Octadecatrienoic acid (R07860, EC 3.1.1.32). Catalysed by phospholipase A1/A2: pldA.
  D-Phenylalanine <=> Phenylpyruvate. D-Phenylalanine + 2-Oxoglutarate <=> Phenylpyruvate + D-Glutamate (R01582, EC 2.6.1.21). Catalysed by D-alanine transaminase: CFF04554_0558.
  Itaconate <=> Itaconyl-CoA. ATP + Itaconate + CoA <=> ADP + Orthophosphate + Itaconyl-CoA (R02404, EC 6.2.1.5). Catalysed by succinyl-CoA synthetase alpha subunit: sucD; succinyl-CoA synthetase beta subunit: sucC.
  GTP <=> Guanosine 3'-diphosphate 5'-triphosphate. ATP + GTP <=> AMP + Guanosine 3'-diphosphate 5'-triphosphate (R00429, EC 2.7.6.5). Catalysed by GTP diphosphokinase / guanosine-3',5'-bis(diphosphate) 3'-diphosphatase: spoT (CFF04554_1240).
  Guanosine 3'-diphosphate 5'-triphosphate <=> Guanosine 3',5'-bis(diphosphate). Guanosine 3'-diphosphate 5'-triphosphate + H2O <=> Guanosine 3',5'-bis(diphosphate) + Orthophosphate (R03409, EC 3.6.1.11, 3.6.1.40). Catalysed by exopolyphosphatase / guanosine-5'-triphosphate,3'-diphosphate pyrophosphatase: gppA (CFF04554_0245), CFF04554_1005.
  Guanosine 3',5'-bis(diphosphate) <=> GDP. Guanosine 3',5'-bis(diphosphate) + H2O <=> GDP + Diphosphate (R00336, EC 3.1.7.2). Catalysed by GTP diphosphokinase / guanosine-3',5'-bis(diphosphate) 3'-diphosphatase: spoT.
  GDP <=> GTP. GTP + Pyruvate <=> GDP + Phosphoenolpyruvate (R00430, EC 2.7.1.40). Catalysed by pyruvate kinase: pykF.
  3',5'-Cyclic GMP <=> GMP. 3',5'-Cyclic GMP + H2O <=> GMP (R01234, EC 3.1.4.17). Catalysed by 3',5'-cyclic-nucleotide phosphodiesterase: CFF04554_1080.
  Guanine <=> GMP. GMP + Diphosphate <=> Guanine + 5-Phospho-alpha-D-ribose 1-diphosphate (R01229, EC 2.4.2.22). Catalysed by xanthine phosphoribosyltransferase: CFF04554_0576.
  Xanthine <=> Xanthosine 5'-phosphate. Xanthosine 5'-phosphate + Diphosphate <=> Xanthine + 5-Phospho-alpha-D-ribose 1-diphosphate (R02142, EC 2.4.2.22). Catalysed by xanthine phosphoribosyltransferase: CFF04554_0576.
  Xanthosine 5'-phosphate <=> Xanthosine. Xanthosine 5'-phosphate + H2O <=> Xanthosine + Orthophosphate (R02719, EC 3.1.3.5). Catalysed by 5'/3'-nucleotidase: surE.
  dGTP <=> dGMP. dGTP + H2O <=> dGMP + Diphosphate (R01855, EC 3.6.1.-). Catalysed by XTP/dITP diphosphohydrolase: CFF04554_0274.
  Deoxyguanosine <=> dGMP. dGMP + H2O <=> Deoxyguanosine + Orthophosphate (R01968, EC 3.1.3.5). Catalysed by 5'/3'-nucleotidase: surE.
  GTP <=> dGTP. GTP + Formate <=> dGTP + CO2 + H2O (R11633, EC 1.1.98.6). Catalysed by ribonucleoside-triphosphate reductase (formate): nrdD1 (CFF04554_0020).
  Tetrahydrofolate <=> 10-Formyltetrahydrofolate. 10-Formyltetrahydrofolate + H2O <=> Formate + Tetrahydrofolate (R00944, EC 3.5.1.10). Catalysed by formyltetrahydrofolate deformylase: purU (CFF04554_0828).
  Folinic acid <=> 5,10-Methenyltetrahydrofolate. ATP + Folinic acid + H+ <=> ADP + Orthophosphate + 5,10-Methenyltetrahydrofolate (R02301, EC 6.3.3.2). Catalysed by 5-formyltetrahydrofolate cyclo-ligase: CFF04554_0493.
  Tetrahydrofolate <=> 10-Formyltetrahydrofolate. L-Methionyl-tRNA + 10-Formyltetrahydrofolate <=> Tetrahydrofolate + N-Formylmethionyl-tRNA (R03940, EC 2.1.2.9). Catalysed by methionyl-tRNA formyltransferase: fmt (CFF04554_1546), CFF04554_1606.
  Tetrahydrofolate <=> 5,10-Methenyltetrahydrofolate. 5'-Phosphoribosylglycinamide + 5,10-Methenyltetrahydrofolate + H2O <=> 5'-Phosphoribosyl-N-formylglycinamide + Tetrahydrofolate (R04326, EC 2.1.2.2). Catalysed by phosphoribosylglycinamide formyltransferase 1: purN.
  L-Methionine <=> Methanethiol. O-Acetyl-L-homoserine + Methanethiol <=> L-Methionine + Acetate (R00651, EC 2.5.1.49). Catalysed by O-acetylhomoserine (thiol)-lyase: metY (CFF04554_0920).
  Adenylyl sulfate <=> P1,P4-Bis(5'-adenosyl)tetraphosphate. Adenylyl sulfate + ATP <=> Sulfate + P1,P4-Bis(5'-adenosyl)tetraphosphate (R01618, EC 2.7.7.53). Catalysed by ATP adenylyltransferase: CFF04554_0634.
  Adenosine <=> Adenine. Adenosine + Orthophosphate <=> Adenine + alpha-D-Ribose 1-phosphate (R01561, EC 2.4.2.1). Catalysed by purine-nucleoside/S-methyl-5'-thioadenosine phosphorylase / adenosine deaminase: CFF04554_1457.
  AMP <=> Adenine. AMP + Diphosphate <=> Adenine + 5-Phospho-alpha-D-ribose 1-diphosphate (R00190, EC 2.4.2.7). Catalysed by adenine phosphoribosyltransferase: apt (CFF04554_1196).
  P1,P4-Bis(5'-adenosyl)tetraphosphate <=> ADP. ADP + ATP <=> Orthophosphate + P1,P4-Bis(5'-adenosyl)tetraphosphate (R00126, EC 2.7.7.53). Catalysed by ATP adenylyltransferase: CFF04554_0634.
  3',5'-Cyclic AMP <=> AMP. 3',5'-Cyclic AMP + H2O <=> AMP (R00191, EC 3.1.4.17). Catalysed by 3',5'-cyclic-nucleotide phosphodiesterase: CFF04554_1080.
  dATP <=> dADP. dATP + Pyruvate <=> dADP + Phosphoenolpyruvate (R01138, EC 2.7.1.40). Catalysed by pyruvate kinase: pykF.
  dADP <=> dAMP. ATP + dAMP <=> ADP + dADP (R01547, EC 2.7.4.3). Catalysed by adenylate kinase: adk.
  dAMP <=> Deoxyadenosine. dAMP + H2O <=> Deoxyadenosine + Orthophosphate (R02088, EC 3.1.3.5). Catalysed by 5'/3'-nucleotidase: surE.
  ATP <=> dATP. ATP + Formate <=> dATP + CO2 + H2O (R11634, EC 1.1.98.6). Catalysed by ribonucleoside-triphosphate reductase (formate): nrdD1.
